GCF_016027455.1 (allons42/eBiota): Pentose phosphate pathway
Organism: an organism or community that the file does not name
13 reactions and 15 genes.
The model file names no subsystems; reactions are grouped by the subsystem or pathway that their identifiers have in BiGG, VMH, KEGG or MetaCyc, so a group may be only a fragment of its pathway.

1. Sedoheptulose 1,7-bisphosphate D-glyceraldehyde-3-phosphate-lyase (FBA3), EC 4.1.2.13
   Sedoheptulose 1,7-bisphosphate <-> Dihydroxyacetone phosphate + D-Erythrose 4-phosphate  (cytosol)
   Genes: WP_009911367.1

2. Transaldolase (TALA), EC 2.2.1.2
   Glyceraldehyde 3-phosphate + Sedoheptulose 7-phosphate <-> D-Erythrose 4-phosphate + D-Fructose 6-phosphate  (cytosol)
   Genes: WP_006024999.1

3. Transketolase (TKT2), EC 2.2.1.1
   D-Erythrose 4-phosphate + D-Xylulose 5-phosphate <-> D-Fructose 6-phosphate + Glyceraldehyde 3-phosphate  (cytosol)
   Genes: WP_006025237.1

4. Transketolase (TKT1), EC 2.2.1.1
   Alpha-D-Ribose 5-phosphate + D-Xylulose 5-phosphate <-> Glyceraldehyde 3-phosphate + Sedoheptulose 7-phosphate  (cytosol)
   Genes: WP_006025237.1

5. Glucose 6-phosphate dehydrogenase (G6PDH2r), EC 1.1.1.49
   D-Glucose 6-phosphate + Nicotinamide adenine dinucleotide phosphate <-> 6-phospho-D-glucono-1,5-lactone + H+ + Nicotinamide adenine dinucleotide phosphate - reduced  (cytosol)
   Genes: WP_006025591.1 or WP_043283240.1

6. 6-phosphogluconolactonase (PGL), EC 3.1.1.31
   6-phospho-D-glucono-1,5-lactone + H2O -> 6-Phospho-D-gluconate + H+  (cytosol)
   Genes: WP_006025590.1 or WP_045554864.1 or WP_080595264.1

7. 6-phosphogluconate dehydratase (EDD), EC 4.2.1.12
   6-Phospho-D-gluconate -> 2-Dehydro-3-deoxy-D-gluconate 6-phosphate + H2O  (cytosol)
   Genes: WP_006025260.1

8. 2-dehydro-3-deoxy-phosphogluconate aldolase (EDA), EC 4.1.2.55
   2-Dehydro-3-deoxy-D-gluconate 6-phosphate -> Glyceraldehyde 3-phosphate + Pyruvate  (cytosol)
   Genes: WP_006025261.1

9. Phosphogluconate dehydrogenase (GND), EC 1.1.1.44
   6-Phospho-D-gluconate + Nicotinamide adenine dinucleotide phosphate -> CO2 + Nicotinamide adenine dinucleotide phosphate - reduced + D-Ribulose 5-phosphate  (cytosol)
   Genes: WP_009916233.1

10. Ribulose 5-phosphate 3-epimerase (RPE), EC 5.1.3.1
   D-Ribulose 5-phosphate <-> D-Xylulose 5-phosphate  (cytosol)
   Genes: WP_006029801.1

11. Ribose-5-phosphate isomerase (RPI), EC 5.3.1.6
   Alpha-D-Ribose 5-phosphate <-> D-Ribulose 5-phosphate  (cytosol)
   Genes: WP_006026590.1 or WP_006029045.1

12. Glucose 6 phosphate isomerase (G6PI), EC 5.3.1.9
   D-Glucose 6-phosphate <-> Beta D glucose 6 phosphate  (cytosol)
   Genes: WP_006026158.1

13. Beta-D-Glucose-6-phosphate NADP+ 1-oxoreductase (G6PBDH), EC 1.1.1.49
   Nicotinamide adenine dinucleotide phosphate + Beta D glucose 6 phosphate -> 6-phospho-D-glucono-1,5-lactone + H+ + Nicotinamide adenine dinucleotide phosphate - reduced  (cytosol)
   Genes: WP_006025591.1 or WP_043283240.1